Pathway: Chlorocyclohexane and chlorobenzene degradation - Calothrix sp. PCC 7507
KEGG pathway calo00361
Organism: Calothrix sp. PCC 7507 (Prokaryotes > Bacteria > Cyanobacteriota > Calothrix)
Genes are placed on KEGG's reference pathway by orthology. The organism may not use every step.
Class: Metabolism > Xenobiotics biodegradation and metabolism

Reactions
* 2,5-Dichloro-carboxymethylenebut-2-en-4-olide => 2,5-Dichloro-4-oxohex-2-enedioate. 2,5-Dichloro-carboxymethylenebut-2-en-4-olide + H2O <=> 2,5-Dichloro-4-oxohex-2-enedioate (R06835, EC 3.1.1.45). Catalysed by carboxymethylenebutenolidase: Cal7507_2320, Cal7507_4854, Cal7507_5085.
* cis-2-Chloro-4-carboxymethylenebut-2-en-1,4-olide => 2-Chloromaleylacetate. cis-2-Chloro-4-carboxymethylenebut-2-en-1,4-olide + H2O <=> 2-Chloromaleylacetate (R05511, EC 3.1.1.45). Catalysed by carboxymethylenebutenolidase: Cal7507_2320, Cal7507_4854, Cal7507_5085.
* trans-4-Carboxymethylenebut-2-en-4-olide => 2-Maleylacetate. trans-4-Carboxymethylenebut-2-en-4-olide + H2O <=> 2-Maleylacetate (R06838, EC 3.1.1.45). Catalysed by carboxymethylenebutenolidase: Cal7507_2320, Cal7507_4854, Cal7507_5085.
* cis-4-Carboxymethylenebut-2-en-4-olide => 2-Maleylacetate. cis-4-Carboxymethylenebut-2-en-4-olide + H2O <=> 2-Maleylacetate (R03893, EC 3.1.1.45). Catalysed by carboxymethylenebutenolidase: Cal7507_2320, Cal7507_4854, Cal7507_5085.
* Protoanemonin => cis-Acetylacrylate. Protoanemonin + H2O <=> cis-Acetylacrylate (R05510, EC 3.1.1.45). Catalysed by carboxymethylenebutenolidase: Cal7507_2320, Cal7507_4854, Cal7507_5085.
* 2,3,5-Trichlorodienelactone => 2,3,5-Trichloromaleylacetate. 2,3,5-Trichlorodienelactone + H2O <=> 2,3,5-Trichloromaleylacetate (R09136, EC 3.1.1.45). Catalysed by carboxymethylenebutenolidase: Cal7507_2320, Cal7507_4854, Cal7507_5085.
